Citric acid cycle in Enterococcus faecalis T1
Subsystem of AGORA2 Enterococcus faecalis T1, a genome-scale metabolic model of Enterococcus faecalis T1, version 2.01. It holds 5 reactions and 7 genes.

1. Citrate Lyase, EC 4.1.3.6
   Citrate → Acetate + Oxaloacetate  (cytosol)
   Genes: EFAG_RS10710 or EFAG_RS10705 or EFAG_RS10715

2. Malate Dehydrogenase, EC 1.1.1.299, 1.1.1.37
   L-malate + NAD+ ⇌ H+ + NADH + Oxaloacetate  (cytosol)
   Genes: 565636.4.1202_38.peg

3. ITP oxaloacetate carboxy lyase adding ITP phosphoenolpyruvate forming, irreversible
   ITP(3-) + Oxaloacetate → CO2 + IDP(3-) + Phosphoenolpyruvate  (cytosol)
   Genes: EFAG_RS12710 or WP_002356504.1

4. fumarate reductase, EC 1.3.99.1
   Fumarate + Ubiquinol-8 → Ubiquinone-8 + Succinate  (cytosol)

5. succinate dehydrogenase, EC 1.3.5.2
   FAD + Succinate ⇌ FADH2 + Fumarate  (cytosol)
   Genes: EFAG_RS13170

Genes: EFAG_RS10710, EFAG_RS10705, EFAG_RS10715, 565636.4.1202_38.peg, EFAG_RS12710, WP_002356504.1, EFAG_RS13170